One subsystem of AGORA2 Escherichia coli KTE180, a genome-scale metabolic model of Escherichia coli KTE180, version 2.01: 8 reactions and 20 genes.

reaction | equation | compartment | EC | gene rule | PMID
3, 4-Dihydroxyphenylethyleneglycol:NAD+ Oxidoreductase | 3,4-Dihydroxymandelaldehyde + proton + Nicotinamide adenine dinucleotide - reduced ⇌ 3,4-Dihydroxyphenylethyleneglycol + Nicotinamide adenine dinucleotide | cytosol | 1.1.1.1 | WP_000234743.1 or WKY_RS05275 or WKY_RS22320 or WP_001058819.1 or WKY_RS16410 or WP_001555771.1 or WKY_RS17360 or WKY_RS01580 or WKY_RS20470 or WKY_RS03820 or WP_000737377.1 or WP_000645197.1 | -
Arogenate dehydrogenase (NAD+) | L-Arogenate + Nicotinamide adenine dinucleotide ⇌ Carbon dioxide + Nicotinamide adenine dinucleotide - reduced + L-tyrosine | cytosol | 1.3.1.43 | 1169404.3.2863_10_23.peg | -
2-iminoacetate synthase | S-Adenosyl-L-methionine + Nicotinamide adenine dinucleotide phosphate - reduced + L-tyrosine ⇌ 5-Deoxyadenosine + proton + Iminoglycine + L-methionine + Nicotinamide adenine dinucleotide phosphate + p-Cresol | cytosol | - | 1169404.3.4367.peg | -
Tyrosine Transaminase | 2-Oxoglutarate + L-tyrosine ⇌ 3-(4-hydroxyphenyl)pyruvate + L-glutamate | cytosol | 2.6.1.1, 2.6.1.5, 2.6.1.57, 2.6.1.9 | 1169404.3.1048_16_21.peg or 1169404.3.1048_16_21.peg or 1169404.3.2240_20.peg or 1169404.3.4446_16.peg | -
4-Hydroxyphenylpyruvate:oxygen oxidoreductase (decarboxylating) | 2 3-(4-hydroxyphenyl)pyruvate + O2 → 2 4-hydroxyphenylacetate + 2 Carbon dioxide | cytosol | - | WP_000815373.1 | -
3-Maleylpyruvate cis-trans-isomerase | Maleylpyruvate ⇌ 3-Fumarylpyruvate | cytosol | - | WP_000861334.1 | -
prephenate dehydrogenase | Nicotinamide adenine dinucleotide + Prephenate → 3-(4-hydroxyphenyl)pyruvate + Carbon dioxide + Nicotinamide adenine dinucleotide - reduced | cytosol | 1.3.1.12 | 1169404.3.2863_10_23.peg | -
PrephenateNADP+ oxidoreductase(decarboxylating) | Nicotinamide adenine dinucleotide phosphate + Prephenate → 3-(4-hydroxyphenyl)pyruvate + Carbon dioxide + Nicotinamide adenine dinucleotide phosphate - reduced | cytosol | 1.3.1.13 | WKY_RS10450 | -

Subsystem: Tyrosine metabolism